AGORA2 Staphylococcus aureus subsp aureus CIGC128: Transport, extracellular (part 1 of 2)
Organism: Staphylococcus aureus subsp aureus CIGC128
191 reactions and 151 genes.

- 2-Oxobutanoate [extracellular space] + proton [extracellular space] <-> 2-Oxobutanoate [cytosol] + proton [cytosol]. 2-Oxobutanoate transport via proton symport, reversible, no gene assigned.
- Acetaldehyde [extracellular space] <-> Acetaldehyde [cytosol]. Acetaldehyde Reversible Transport, no gene assigned. MetaNetX MNXR95212.
- N-acetyl-D-glucosamine [extracellular space] + Phosphoenolpyruvate [cytosol] -> N-acetyl-D-glucosamine 6-phosphate(2-) [cytosol] + Pyruvate [cytosol]. N-Acetyl-D-glucosamine transport via PEP:Pyr PTS (EC 2.7.1.69), encoded by unknown gene and DH56_RS11445 and (DH56_RS08150 or DH56_RS15140) and (DH56_RS15140 or DH56_RS08150). MetaNetX MNXR81468.
- N-acetylneuraminate [extracellular space] + ATP [cytosol] + Water [cytosol] -> N-acetylneuraminate [cytosol] + ADP [cytosol] + proton [cytosol] + hydrogenphosphate [cytosol]. N-acetylneuraminic acid uptake via ABC transporter, no gene assigned.
- (R)-Acetoin [extracellular space] <-> (R)-Acetoin [cytosol]. R acetoin diffusion, no gene assigned.
- Acetate [extracellular space] <-> Acetate [cytosol]. acetate transporter, no gene assigned.
- Adenosine [extracellular space] + proton [extracellular space] <-> Adenosine [cytosol] + proton [cytosol]. Adenosine Transport Cnt3, encoded by DH56_RS09135. MetaNetX MNXR491.
- 2-Oxoglutarate [extracellular space] + proton [extracellular space] <-> 2-Oxoglutarate [cytosol] + proton [cytosol]. 2-oxoglutarate reversible transport via symport, encoded by DH56_RS06910. MetaNetX MNXR599.
- L-alanyl-L-aspartate [extracellular space] + ATP [cytosol] + Water [cytosol] -> ADP [cytosol] + L-alanyl-L-aspartate [cytosol] + proton [cytosol] + hydrogenphosphate [cytosol]. L-alanyl-L-aspartate transport via ABC system, encoded by (DH56_RS10995 or DH56_RS10975) or (DH56_RS11005 or DH56_RS10965) or (DH56_RS10990 or DH56_RS10970) or DH56_RS05865 or (DH56_RS10980 or DH56_RS08010 or DH56_RS10985). MetaNetX MNXR66728.
- L-alanyl-L-glutamine [extracellular space] + ATP [cytosol] + Water [cytosol] -> ADP [cytosol] + L-alanyl-L-glutamine [cytosol] + proton [cytosol] + hydrogenphosphate [cytosol]. L-alanyl-L-glutamine transport via ABC system, encoded by (DH56_RS10975 or DH56_RS10995) or (DH56_RS11005 or DH56_RS10965) or (DH56_RS10970 or DH56_RS10990) or DH56_RS05865 or (DH56_RS10985 or DH56_RS08010 or DH56_RS10980). MetaNetX MNXR66733.
- L-alanyl-L-glutamate [extracellular space] + ATP [cytosol] + Water [cytosol] -> ADP [cytosol] + L-alanyl-L-glutamate [cytosol] + proton [cytosol] + hydrogenphosphate [cytosol]. L-alanyl-L-glutamate transport via ABC system, encoded by (DH56_RS10995 or DH56_RS10975) or (DH56_RS10965 or DH56_RS11005) or (DH56_RS10990 or DH56_RS10970) or DH56_RS05865 or (DH56_RS10985 or DH56_RS08010 or DH56_RS10980). MetaNetX MNXR27782.
- L-alanylglycine [extracellular space] + ATP [cytosol] + Water [cytosol] -> ADP [cytosol] + L-alanylglycine [cytosol] + proton [cytosol] + hydrogenphosphate [cytosol]. L-alanylglycine transport via ABC system, encoded by (DH56_RS10975 or DH56_RS10995) or (DH56_RS11005 or DH56_RS10965) or (DH56_RS10970 or DH56_RS10990) or DH56_RS05865 or (DH56_RS10985 or DH56_RS08010 or DH56_RS10980). MetaNetX MNXR66734.
- L-alanyl-L-histidine [extracellular space] + ATP [cytosol] + Water [cytosol] -> ADP [cytosol] + L-alanyl-L-histidine [cytosol] + proton [cytosol] + hydrogenphosphate [cytosol]. L-alanyl-L-histidine transport via ABC system, encoded by (DH56_RS10975 or DH56_RS10995) or (DH56_RS11005 or DH56_RS10965) or (DH56_RS10970 or DH56_RS10990) or DH56_RS05865 or (DH56_RS08010 or DH56_RS10980 or DH56_RS10985). MetaNetX MNXR66735.
- L-alanyl-L-leucine [extracellular space] + ATP [cytosol] + Water [cytosol] -> ADP [cytosol] + L-alanyl-L-leucine [cytosol] + proton [cytosol] + hydrogenphosphate [cytosol]. L-alanyl-L-leucine transport via ABC system, encoded by (DH56_RS10995 or DH56_RS10975) or (DH56_RS10965 or DH56_RS11005) or (DH56_RS10970 or DH56_RS10990) or DH56_RS05865 or (DH56_RS10980 or DH56_RS08010 or DH56_RS10985). MetaNetX MNXR66736.
- L-alanine [extracellular space] <-> L-alanine [cytosol]. Transport of Alanine via Pat4, encoded by 931459.3.260.peg or 931459.3.2170.peg.
- L-alanyl-L-threonine [extracellular space] + ATP [cytosol] + Water [cytosol] -> ADP [cytosol] + L-alanyl-L-threonine [cytosol] + proton [cytosol] + hydrogenphosphate [cytosol]. L-alanyl-L-threonine transport via ABC system, encoded by (DH56_RS10975 or DH56_RS10995) or (DH56_RS11005 or DH56_RS10965) or (DH56_RS10990 or DH56_RS10970) or DH56_RS05865 or (DH56_RS08010 or DH56_RS10980 or DH56_RS10985). MetaNetX MNXR79909.
- L-alanine [extracellular space] + proton [extracellular space] -> L-alanine [cytosol] + proton [cytosol]. L-alanine transport in via proton symport, encoded by DH56_RS13100.
- L-alanine [extracellular space] + Sodium [extracellular space] -> L-alanine [cytosol] + Sodium [cytosol]. Alanine-Sodium Symporter, encoded by DH56_RS11090. MetaNetX MNXR95692.
- Arbutin [extracellular space] + Phosphoenolpyruvate [cytosol] -> Arbutin 6-phosphate [cytosol] + Pyruvate [cytosol]. arbutin transport via PEP:Pyr PTS, encoded by unknown genes and DH56_RS11445 and unknown gene. MetaNetX MNXR27756.
- L-arabinose [extracellular space] + ATP [cytosol] + Water [cytosol] -> ADP [cytosol] + L-arabinose [cytosol] + proton [cytosol] + hydrogenphosphate [cytosol]. L-arabinose transport via ABC system (EC 3.6.3.17), encoded by DH56_RS07895. MetaNetX MNXR774.
- L-arginine [extracellular space] + ATP [cytosol] + Water [cytosol] -> ADP [cytosol] + L-arginine [cytosol] + proton [cytosol] + hydrogenphosphate [cytosol]. L-arginine transport via ABC system (EC 3.6.3.21), encoded by 931459.3.2324_30.peg. MetaNetX MNXR785.
- L-arginine [extracellular space] + Ornithine [cytosol] <-> L-arginine [cytosol] + Ornithine [extracellular space]. Y+Lat2 Utilized Transport, encoded by 931459.3.1583.peg or 931459.3.448.peg. MetaNetX MNXR30738.
- Arsenobetaine [extracellular space] + ATP [cytosol] + Water [cytosol] -> ADP [cytosol] + Arsenobetaine [cytosol] + proton [cytosol] + hydrogenphosphate [cytosol]. arsenobetaine transport in via ABC system, encoded by DH56_RS10150 and unknown genes. MetaNetX MNXR79898.
- Arsenobetaine [extracellular space] + proton [extracellular space] <-> Arsenobetaine [cytosol] + proton [cytosol]. arsenobetaine transport in via proton symport, encoded by DH56_RS13065 or DH56_RS04555. MetaNetX MNXR79899.
- arsenite [extracellular space] <-> arsenite [cytosol]. arsenite transport via diffusion, encoded by DH56_RS15360. MetaNetX MNXR854.
- arsenate [extracellular space] <-> arsenate [cytosol]. Arsenate transport via permease, encoded by DH56_RS15360. MetaNetX MNXR66725.
- L-aspartate [extracellular space] + proton [extracellular space] <-> L-aspartate [cytosol] + proton [cytosol]. L-aspartate reversible transport via proton symport, encoded by DH56_RS05470. MetaNetX MNXR873.
- ATP [cytosol] + Biotin [extracellular space] + Water [cytosol] -> ADP [cytosol] + Biotin [cytosol] + proton [cytosol] + hydrogenphosphate [cytosol]. Biotin transport via ABC system, encoded by 931459.3.106_16.peg. MetaNetX MNXR27598.
- Benzamide [extracellular space] + proton [extracellular space] <-> Benzamide [cytosol] + proton [cytosol]. Benzamide transport via proton symport, no gene assigned.
- benzoate [cytosol] -> benzoate [extracellular space]. beta-glucuronidase reaction product export Benzoate, no gene assigned.
- calcium(2+) [extracellular space] + proton [cytosol] -> calcium(2+) [cytosol] + proton [extracellular space]. Calcium transport via proton antiport, irreversible, no gene assigned. MetaNetX MNXR1036.
- ATP [cytosol] + Cadmium [cytosol] + Water [cytosol] -> ADP [cytosol] + Cadmium [extracellular space] + proton [cytosol] + hydrogenphosphate [cytosol]. cadmium transport out via ABC system (EC 3.6.3.3, 3.6.3.46), encoded by DH56_RS06250. MetaNetX MNXR19981.
- ATP [cytosol] + L-cysteinylglycine [extracellular space] + Water [cytosol] -> ADP [cytosol] + L-cysteinylglycine [cytosol] + proton [cytosol] + hydrogenphosphate [cytosol]. L-cysteinylglycine transport via ABC system, encoded by (DH56_RS10975 or DH56_RS10995) or (DH56_RS10965 or DH56_RS11005) or (DH56_RS10970 or DH56_RS10990) or DH56_RS05865 or (DH56_RS10980 or DH56_RS08010 or DH56_RS10985). MetaNetX MNXR1130.
- ATP [cytosol] + Choline [extracellular space] + Water [cytosol] -> ADP [cytosol] + Choline [cytosol] + proton [cytosol] + hydrogenphosphate [cytosol]. choline transport via ABC system, encoded by (DH56_RS05775 and DH56_RS05770 and DH56_RS05765 and DH56_RS05760) or DH56_RS10155. MetaNetX MNXR1145.
- Choline [extracellular space] + proton [extracellular space] <-> Choline [cytosol] + proton [cytosol]. choline transport via proton symport, reversible, encoded by DH56_RS06530. MetaNetX MNXR1146.
- ATP [cytosol] + Choline sulfate [extracellular space] + Water [cytosol] -> ADP [cytosol] + Choline sulfate [cytosol] + proton [cytosol] + hydrogenphosphate [cytosol]. Choline ABC transport, encoded by DH56_RS05765 and DH56_RS05760 and DH56_RS05770 and DH56_RS05775. MetaNetX MNXR1157.
- Carbon dioxide [extracellular space] <-> Carbon dioxide [cytosol]. CO2 Transporter via Diffusion, no gene assigned. MetaNetX MNXR96810.
- Co2+ [cytosol] <-> Co2+ [extracellular space]. cobalt transport in/out via permease (no H+), encoded by DH56_RS05440 or DH56_RS05280. MetaNetX MNXR82021.
- ATP [cytosol] + L-Carnitine [extracellular space] + Water [cytosol] -> ADP [cytosol] + L-Carnitine [cytosol] + proton [cytosol] + hydrogenphosphate [cytosol]. L-carnitine transport via ABC system, encoded by DH56_RS05765 and DH56_RS05760 and DH56_RS05770 and DH56_RS05775. MetaNetX MNXR93923.
- ATP [cytosol] + crotonobetaine [extracellular space] + Water [cytosol] -> ADP [cytosol] + crotonobetaine [cytosol] + proton [cytosol] + hydrogenphosphate [cytosol]. Crotono-betaine ABC transport, encoded by unknown genes and DH56_RS10150. MetaNetX MNXR1315.
- ATP [cytosol] + L-cysteine [extracellular space] + Water [cytosol] -> ADP [cytosol] + L-cysteine [cytosol] + proton [cytosol] + hydrogenphosphate [cytosol]. L-cysteine transport via ABC system (EC 3.6.3.21), encoded by DH56_RS05610. MetaNetX MNXR1366.
- Cytidine [extracellular space] + proton [extracellular space] -> Cytidine [cytosol] + proton [cytosol]. cytidine transport in via proton symport, encoded by DH56_RS09135. MetaNetX MNXR97044.
- Cytidine [extracellular space] + Sodium [extracellular space] -> Cytidine [cytosol] + Sodium [cytosol]. Cytidine Transport in via Sodium Symport, encoded by DH56_RS08385. MetaNetX MNXR97045.
- Diacetyl [cytosol] + proton [extracellular space] -> Diacetyl [extracellular space] + proton [cytosol]. diacetyl transport out via proton antiport, no gene assigned.
- 2-deoxyadenosine [extracellular space] + proton [extracellular space] <-> 2-deoxyadenosine [cytosol] + proton [cytosol]. deoxyadenosine transport in via proton symport reversible, encoded by unknown gene and DH56_RS09135. MetaNetX MNXR1406.
- D-alanine [extracellular space] + proton [extracellular space] <-> D-alanine [cytosol] + proton [cytosol]. D-Alanine Transport via Proton Symport, encoded by (DH56_RS05725 or DH56_RS14985) or DH56_RS13100 or (unknown gene and (DH56_RS05725 or DH56_RS14985)). MetaNetX MNXR97135.
- Deoxycytidine [extracellular space] + proton [extracellular space] <-> Deoxycytidine [cytosol] + proton [cytosol]. deoxycytidine transport in via proton symport reversible, encoded by DH56_RS09135. MetaNetX MNXR1480.
- ATP [cytosol] + Gemcitabine [extracellular space] + Water [cytosol] -> ADP [cytosol] + Gemcitabine [cytosol] + proton [cytosol] + hydrogenphosphate [cytosol]. Gemcitabine (2,2-difluorodeoxycytidine) Purine nucleoside ABC transporter, no gene assigned.
- 2,2-Difluorodeoxyuridine [cytosol] -> 2,2-Difluorodeoxyuridine [extracellular space]. 2,2-Difluorodeoxyuridine export, no gene assigned.
- Deoxyguanosine [extracellular space] + proton [extracellular space] -> Deoxyguanosine [cytosol] + proton [cytosol]. deoxyguanosine transport in via proton symport, encoded by DH56_RS09135. MetaNetX MNXR1529.
- Deoxyinosine [extracellular space] + proton [extracellular space] -> Deoxyinosine [cytosol] + proton [cytosol]. deoxyinosine transport in via proton symport, encoded by DH56_RS09135. MetaNetX MNXR1603.
- ATP [cytosol] + 2-deoxy-D-ribose [extracellular space] + Water [cytosol] -> ADP [cytosol] + 2-deoxy-D-ribose [cytosol] + proton [cytosol] + hydrogenphosphate [cytosol]. Deoxyribose transport via ABC system, encoded by unknown gene and DH56_RS08175 and unknown genes. MetaNetX MNXR53371.
- proton [extracellular space] + D-serine [extracellular space] <-> proton [cytosol] + D-serine [cytosol]. d_Serine transport via proton symport, encoded by DH56_RS05725 or DH56_RS14985. MetaNetX MNXR1803.
- Deoxyuridine [extracellular space] + proton [extracellular space] -> Deoxyuridine [cytosol] + proton [cytosol]. deoxyuridine transport in via proton symport, encoded by DH56_RS09135. MetaNetX MNXR1815.
- proton [extracellular space] + D-lactate [extracellular space] <-> proton [cytosol] + D-lactate [cytosol]. D-Lactate Transport via Proton Symport, no gene assigned. MetaNetX MNXR97838.
- Ethanol [extracellular space] + proton [extracellular space] <-> Ethanol [cytosol] + proton [cytosol]. ethanol reversible transport via proton symport, no gene assigned.
- L-Fucose 1-phosphate [extracellular space] + 2 hydrogenphosphate [cytosol] <-> L-Fucose 1-phosphate [cytosol] + 2 hydrogenphosphate [extracellular space]. Fucose 1-phosphate transport via phosphate antiport, encoded by DH56_RS07935. MetaNetX MNXR2335.
- ATP [cytosol] + Fe2+ [extracellular space] + Water [cytosol] -> ADP [cytosol] + Fe2+ [cytosol] + proton [cytosol] + hydrogenphosphate [cytosol]. iron (II) transport via ABC system, encoded by DH56_RS06375 or DH56_RS06210. MetaNetX MNXR2211.
- ATP [cytosol] + Fe3+ [extracellular space] + Water [cytosol] -> ADP [cytosol] + Fe3+ [cytosol] + proton [cytosol] + hydrogenphosphate [cytosol]. iron (III) transport via ABC system (EC 3.6.3.30), no gene assigned. MetaNetX MNXR2227.
- Fe3+ [extracellular space] -> Fe3+ [cytosol]. iron III transport, encoded by DH56_RS08535 and DH56_RS08530. MetaNetX MNXR2228.
- ATP [cytosol] + Ferrichrome [extracellular space] + Water [cytosol] -> ADP [cytosol] + Ferrichrome [cytosol] + proton [cytosol] + hydrogenphosphate [cytosol]. Ferrichrome transport via ABC module, encoded by (DH56_RS10220 and DH56_RS10215 and (DH56_RS10210 or DH56_RS10205)) or unknown genes and DH56_RS09795) or (DH56_RS04510 and DH56_RS04505) or (DH56_RS07420 or DH56_RS04515 or DH56_RS11215). MetaNetX MNXR2233.
- ATP [cytosol] + 2 Citrate [extracellular space] + Fe3+ [extracellular space] + Water [cytosol] -> ADP [cytosol] + 2 Citrate [cytosol] + Fe3+ [cytosol] + proton [cytosol] + hydrogenphosphate [cytosol]. iron (III) dicitrate transport via ABC system, encoded by DH56_RS09615. MetaNetX MNXR2236.
- ATP [cytosol] + Folate [cytosol] + Water [cytosol] -> ADP [cytosol] + Folate [extracellular space] + proton [cytosol] + hydrogenphosphate [cytosol]. Folate Transport by ABCa11, encoded by 931459.3.44_26.peg or 931459.3.46_27.peg.
- Formate [extracellular space] + proton [extracellular space] <-> Formate [cytosol] + proton [cytosol]. formate transport in via proton symport, encoded by DH56_RS08345 or DH56_RS05560. MetaNetX MNXR2278.
- D-Fructose [extracellular space] + Phosphoenolpyruvate [cytosol] -> D-Fructose 1-phosphate [cytosol] + Pyruvate [cytosol]. D-fructose transport via PEP:Pyr PTS, encoded by unknown gene and DH56_RS11445 and DH56_RS10045 and DH56_RS10045 and DH56_RS10045. MetaNetX MNXR82881.
- D-Glucose 6-phosphate [extracellular space] + 2 hydrogenphosphate [cytosol] -> D-Glucose 6-phosphate [cytosol] + 2 hydrogenphosphate [extracellular space]. Glucose-6-phosphate transport via phosphate antiport, encoded by DH56_RS07935. MetaNetX MNXR69086.
- galactitol [extracellular space] + Phosphoenolpyruvate [cytosol] -> Galactitol 1-phosphate [cytosol] + Pyruvate [cytosol]. Galactitol transport via PEP:Pyr PTS, encoded by DH56_RS11445 and unknown gene and DH56_RS08060 and DH56_RS08055 and DH56_RS08050. MetaNetX MNXR2532.
- ATP [cytosol] + D-Galactose [extracellular space] + Water [cytosol] -> ADP [cytosol] + D-Galactose [cytosol] + proton [cytosol] + hydrogenphosphate [cytosol]. D-galactose transport via ABC system (EC 3.6.3.17), no gene assigned. MetaNetX MNXR50923.
- D-Glucosamine [extracellular space] + Phosphoenolpyruvate [cytosol] -> D-Glucosamine 6-phosphate [cytosol] + Pyruvate [cytosol]. D-glucosamine transport via PEP:Pyr PTS, encoded by DH56_RS11445 and unknown gene. MetaNetX MNXR2545.
- ATP [cytosol] + gamma-butyrobetaine [extracellular space] + Water [cytosol] -> ADP [cytosol] + gamma-butyrobetaine [cytosol] + proton [cytosol] + hydrogenphosphate [cytosol]. gbbtn[c] ABC transport, encoded by unknown gene and DH56_RS10150 and unknown gene. MetaNetX MNXR93926.
- D-gluconate [extracellular space] + proton [extracellular space] <-> D-gluconate [cytosol] + proton [cytosol]. D-gluconate transport via proton symport, reversible, encoded by DH56_RS05995. MetaNetX MNXR2667.
- ATP [cytosol] + D-glucose [extracellular space] + Water [cytosol] -> ADP [cytosol] + D-glucose [cytosol] + proton [cytosol] + hydrogenphosphate [cytosol]. D-glucose transport via ABC system (EC 3.6.3.17), encoded by DH56_RS07895. MetaNetX MNXR93922.
- D-glucose [extracellular space] + Phosphoenolpyruvate [cytosol] -> D-Glucose 6-phosphate [cytosol] + Pyruvate [cytosol]. D-glucose transport via PEP:Pyr PTS, encoded by ((DH56_RS06155 or DH56_RS07790 or DH56_RS13420) and (DH56_RS06155 or DH56_RS07790) and (DH56_RS06155 or DH56_RS07790)) or ((DH56_RS13420 or DH56_RS06155 or DH56_RS07790) and (DH56_RS06155 or DH56_RS07790) and DH56_RS11445 and unknown gene and (DH56_RS07790 or DH56_RS06155)) or (DH56_RS08035 and DH56_RS08035). MetaNetX MNXR93928.
- ATP [cytosol] + L-glutamine [extracellular space] + Water [cytosol] -> ADP [cytosol] + L-glutamine [cytosol] + proton [cytosol] + hydrogenphosphate [cytosol]. L-glutamine transport via ABC system (EC 3.6.3.21), encoded by 931459.3.2323_24.peg. MetaNetX MNXR2704.
- ATP [cytosol] + L-glutamate [extracellular space] + Water [cytosol] -> ADP [cytosol] + L-glutamate [cytosol] + proton [cytosol] + hydrogenphosphate [cytosol]. L-glutamate transport via ABC system (EC 3.6.3.21), encoded by DH56_RS15805. MetaNetX MNXR39726.
- L-glutamate [extracellular space] + proton [extracellular space] <-> L-glutamate [cytosol] + proton [cytosol]. L-glutamate transport via proton symport, reversible, encoded by DH56_RS05470. MetaNetX MNXR31615.
- ATP [cytosol] + Glycyl-L-asparagine [extracellular space] + Water [cytosol] -> ADP [cytosol] + Glycyl-L-asparagine [cytosol] + proton [cytosol] + hydrogenphosphate [cytosol]. Glycyl-L-asparagine transport via ABC system, encoded by (DH56_RS10995 or DH56_RS10975) or (DH56_RS11005 or DH56_RS10965) or (DH56_RS10970 or DH56_RS10990) or DH56_RS05865 or (DH56_RS10985 or DH56_RS08010 or DH56_RS10980). MetaNetX MNXR66738.
- ATP [cytosol] + Glycyl-L-aspartate [extracellular space] + Water [cytosol] -> ADP [cytosol] + Glycyl-L-aspartate [cytosol] + proton [cytosol] + hydrogenphosphate [cytosol]. Glycyl-L-aspartate transport via ABC system, encoded by (DH56_RS10995 or DH56_RS10975) or (DH56_RS11005 or DH56_RS10965) or (DH56_RS10970 or DH56_RS10990) or DH56_RS05865 or (DH56_RS10985 or DH56_RS08010 or DH56_RS10980). MetaNetX MNXR66732.
- ATP [cytosol] + glycine betaine [extracellular space] + Water [cytosol] -> ADP [cytosol] + glycine betaine [cytosol] + proton [cytosol] + hydrogenphosphate [cytosol]. Glycine betaine transport via ABC system, encoded by unknown genes and DH56_RS10150) or DH56_RS10150. MetaNetX MNXR2744.
- glycine betaine [extracellular space] + proton [extracellular space] <-> glycine betaine [cytosol] + proton [cytosol]. Glycine betaine transport via proton symport, reversible, encoded by DH56_RS13065 or DH56_RS04555. MetaNetX MNXR2745.
- Glycerol 3-phosphate [extracellular space] + proton [extracellular space] -> Glycerol 3-phosphate [cytosol] + proton [cytosol]. glycerol-3-phosphate transport in via proton symport irreversible, encoded by DH56_RS08500.
- ATP [cytosol] + Gly-Cys [extracellular space] + Water [cytosol] -> ADP [cytosol] + Gly-Cys [cytosol] + proton [cytosol] + hydrogenphosphate [cytosol]. Gly-Cys ABC transporter, encoded by (DH56_RS10975 or DH56_RS10995) or (DH56_RS11005 or DH56_RS10965) or (DH56_RS10970 or DH56_RS10990) or DH56_RS05865 or (DH56_RS08010 or DH56_RS10980 or DH56_RS10985). MetaNetX MNXR29608.
- Glycerol [cytosol] <-> Glycerol [extracellular space]. Glycerol Transport via Channel, encoded by DH56_RS12820. MetaNetX MNXR100343.
- ATP [cytosol] + Glycyl-L-glutamine [extracellular space] + Water [cytosol] -> ADP [cytosol] + Glycyl-L-glutamine [cytosol] + proton [cytosol] + hydrogenphosphate [cytosol]. Glycyl-L-glutamine transport via ABC system, encoded by (DH56_RS10975 or DH56_RS10995) or (DH56_RS10965 or DH56_RS11005) or (DH56_RS10990 or DH56_RS10970) or DH56_RS05865 or (DH56_RS08010 or DH56_RS10980 or DH56_RS10985). MetaNetX MNXR66739.
- ATP [cytosol] + Glycyl-L-glutamate [extracellular space] + Water [cytosol] -> ADP [cytosol] + Glycyl-L-glutamate [cytosol] + proton [cytosol] + hydrogenphosphate [cytosol]. Glycyl-L-glutamate transport via ABC system, encoded by (DH56_RS10975 or DH56_RS10995) or (DH56_RS10965 or DH56_RS11005) or (DH56_RS10970 or DH56_RS10990) or DH56_RS05865 or (DH56_RS10985 or DH56_RS10980 or DH56_RS08010). MetaNetX MNXR66729.
- Glycylleucine [extracellular space] + proton [extracellular space] -> Glycylleucine [cytosol] + proton [cytosol]. Transport of Glycylleucine by the Apical Pept1 Amino Acid Transporters, encoded by (DH56_RS10995 or DH56_RS10975) or (DH56_RS11005 or DH56_RS10965) or (DH56_RS10990 or DH56_RS10970) or DH56_RS05865 or (DH56_RS10985 or DH56_RS08010 or DH56_RS10980). MetaNetX MNXR100350.
- ATP [cytosol] + Glycyl-L-methionine [extracellular space] + Water [cytosol] -> ADP [cytosol] + Glycyl-L-methionine [cytosol] + proton [cytosol] + hydrogenphosphate [cytosol]. Glycyl-L-methionine transport via ABC system, encoded by (DH56_RS10995 or DH56_RS10975) or (DH56_RS11005 or DH56_RS10965) or (DH56_RS10970 or DH56_RS10990) or DH56_RS05865 or (DH56_RS10980 or DH56_RS08010 or DH56_RS10985). MetaNetX MNXR66730.
- ATP [cytosol] + Glycylphenylalanine [extracellular space] + Water [cytosol] -> ADP [cytosol] + Glycylphenylalanine [cytosol] + proton [cytosol] + hydrogenphosphate [cytosol]. Glycyl-L-phenylalanine transport via ABC system, encoded by (DH56_RS10995 or DH56_RS10975) or (DH56_RS10965 or DH56_RS11005) or (DH56_RS10970 or DH56_RS10990) or DH56_RS05865 or (DH56_RS10985 or DH56_RS08010 or DH56_RS10980). MetaNetX MNXR29610.